Glycolysis / Gluconeogenesis in an organism or community that the file does not name
Subsystem of AAA027D23 (celawson87/reverseEcology), a genome-scale metabolic model of an organism or community that the file does not name. It holds 9 reactions and 15 genes.
The model file names no subsystems; reactions are grouped by the subsystem or pathway that their identifiers have in BiGG, VMH, KEGG or MetaCyc, so a group may be only a fragment of its pathway.

reaction | equation | compartment | EC | gene rule | PMID
2-Phospho-D-glycerate hydro-lyase | 2-Phospho-D-glycerate <-> H2O + Phosphoenolpyruvate | cytosol | 4.2.1.11 | AAA027D23_CDS_246 | -
ATP:pyruvate O2-phosphotransferase | ATP + Pyruvate <-> ADP + Phosphoenolpyruvate | cytosol | 2.7.1.40 | AAA027D23_CDS_795 | -
GTP:oxaloacetate carboxy-lyase (transphosphorylating) | Oxaloacetate + GTP + H+ -> CO2 + GDP + Phosphoenolpyruvate | cytosol | 4.1.1.32 | AAA027D23_CDS_898 | -
Ethanol:NAD+ oxidoreductase | NAD + Ethanol <-> NADH + H+ + Acetaldehyde | cytosol | 1.1.1.1, 1.1.1.71 | AAA027D23_CDS_656 | -
Acetaldehyde:NAD+ oxidoreductase | H2O + NAD + Acetaldehyde -> NADH + Acetate + 2 H+ | cytosol | 1.2.1.3, 1.2.1.5 | AAA027D23_CDS_920 or AAA027D23_CDS_655 or AAA027D23_CDS_823 or AAA027D23_CDS_206 | -
Acetate:CoA ligase (AMP-forming) | ATP + CoA + Acetate + H+ <-> PPi + AMP + Acetyl-CoA | cytosol | 6.2.1.1 | AAA027D23_CDS_568 | -
2-Phospho-D-glycerate 2,3-phosphomutase | 2-Phospho-D-glycerate <-> 3-Phosphoglycerate | cytosol | 5.4.2.1, 5.4.2.11, 5.4.2.12 | AAA027D23_CDS_770 or AAA027D23_CDS_365 or AAA027D23_CDS_1055 | -
pyruvate:thiamin diphosphate acetaldehydetransferase | Pyruvate + TPP + H+ -> CO2 + 2-Hydroxyethyl-ThPP | cytosol | 1.2.4.1, 2.2.1.6, 4.1.1.1 | (AAA027D23_CDS_1021 and unknown gene) or (AAA027D23_CDS_757 or AAA027D23_CDS_553) | -
2-(alpha-Hydroxyethyl)thiamine diphosphate:lipoamide | Lipoamide + 2-Hydroxyethyl-ThPP <-> TPP + S-Acetyldihydrolipoamide | cytosol | 1.2.4.1 | AAA027D23_CDS_757 or AAA027D23_CDS_553 | -